AGORA2 Campylobacter jejuni subsp jejuni PT14: Drug metabolism
Organism: Campylobacter jejuni subsp jejuni PT14
5 reactions and 2 genes.

reaction | equation | compartment | EC | gene rule | PMID
Chloramphenicol Microbiota nitroreduction | Chloramphenicol + H+ + NADPH <-> H2O + NADP+ + Nitrosochloramphenicol | cytosol | - | 1201032.3.1029.peg or 1201032.3.1030.peg | -
Cytochrome Cbb3 oxidase (Ubiquinol), periplasmatic | 4 H+ [cytosol] + 0.5 O2 [cytosol] + Ubiquinol-8 [cytosol] -> H2O [cytosol] + 4 H+ [periplasm] + Ubiquinone-8 [cytosol] | several | - | - | -
Clonazepam Microbiota nitroreduction | Clonazepam + 3 H+ + 3 NADPH <-> 7-Aminoclonazepam + 2 H2O + 3 NADP+ | cytosol | - | 1201032.3.1029.peg or 1201032.3.1030.peg | -
H+/K+ Gastric/Non-Gastric P-ATPase And ABC ATPase, periplasmatic | ATP [cytosol] + H2O [cytosol] + potassium [periplasm] -> ADP [cytosol] + H+ [periplasm] + potassium [cytosol] + phosphate [cytosol] | several | 3.6.3.10, 3.6.3.12 | - | -
Nitrazepam Microbiota nitroreduction | 3 H+ + 3 NADPH + Nitrazepam, Benzalin, Neozepam <-> 7-Amino Nitrozepam + 2 H2O + 3 NADP+ | cytosol | - | 1201032.3.1029.peg or 1201032.3.1030.peg | -

Genes: 1201032.3.1029.peg, 1201032.3.1030.peg